Purine synthesis in Acinetobacter haemolyticus TG21157
Subsystem of AGORA2 Acinetobacter haemolyticus TG21157, a genome-scale metabolic model of Acinetobacter haemolyticus TG21157, version 2.01. It holds 12 reactions and 14 genes.

1. adenylsuccinate lyase, EC 4.3.2.2
   N6-(1,2-Dicarboxyethyl)-AMP <-> AMP + Fumarate  (cytosol)
   Genes: (purB or B795_RS0114710) or (B795_RS0114710 or purB)

2. adenylosuccinate lyase, EC 4.3.2.2
   (S)-2-[5-Amino-1-(5-phospho-D-ribosyl)imidazole-4-carboxamido]succinate <-> 5-Amino-1-(5-Phospho-D-ribosyl)imidazole-4-carboxamide + Fumarate  (cytosol)
   Genes: (purB or B795_RS0114710) or (purB or B795_RS0114710)

3. Phosphoribosylaminoimidazolecarboxamide Formyltransferase, EC 2.1.2.3
   10-Formyltetrahydrofolate + 5-Amino-1-(5-Phospho-D-ribosyl)imidazole-4-carboxamide <-> 5-Formamido-1-(5-phospho-D-ribosyl)imidazole-4-carboxamide + 5,6,7,8-Tetrahydrofolate  (cytosol)
   Genes: 1221299.3.2038_12.peg

4. IMP Cyclohydrolase, EC 2.1.2.3, 3.5.4.10
   Water + IMP <-> 5-Formamido-1-(5-phospho-D-ribosyl)imidazole-4-carboxamide  (cytosol)
   Genes: 1221299.3.2038_12.peg

5. Glutamine Phosphoribosyldiphosphate Amidotransferase, EC 2.4.2.14
   L-glutamine + Water + 5-Phospho-alpha-D-ribose 1-diphosphate -> L-glutamate + Diphosphate + 5-Phospho-beta-D-ribosylamine  (cytosol)
   Genes: 1221299.3.1746.peg

6. phosphoribosylglycinamide synthetase, EC 6.3.4.13
   ATP + Glycine + 5-Phospho-beta-D-ribosylamine -> ADP + N1-(5-Phospho-D-ribosyl)glycinamide + proton + hydrogenphosphate  (cytosol)
   Genes: 1221299.3.2037.peg

7. phosphoribosylglycinamide formyltransferase, irreversible, EC 2.1.2.2
   10-Formyltetrahydrofolate + N1-(5-Phospho-D-ribosyl)glycinamide -> N2-Formyl-N1-(5-phospho-D-ribosyl)glycinamide + proton + 5,6,7,8-Tetrahydrofolate  (cytosol)
   Genes: 1221299.3.2261_3.peg or 1221299.3.3114_4.peg

8. Phosphoribosylformylglycinamidine Synthase, EC 6.3.5.3
   ATP + N2-Formyl-N1-(5-phospho-D-ribosyl)glycinamide + L-glutamine + Water -> ADP + 2-(Formamido)-N1-(5-phospho-D-ribosyl)acetamidine + L-glutamate + proton + hydrogenphosphate  (cytosol)
   Genes: 1221299.3.2704_5_6.peg or 1221299.3.2704_5_6.peg

9. phosphoribosylaminoimidazole synthase, EC 6.3.3.1
   ATP + 2-(Formamido)-N1-(5-phospho-D-ribosyl)acetamidine -> ADP + 5-amino-1-(5-phospho-D-ribosyl)imidazole + 2 proton + hydrogenphosphate  (cytosol)
   Genes: 1221299.3.2260_8.peg

10. Phosphoribosylaminoimidazole carboxylase, EC 4.1.1.21
   5-amino-1-(5-phospho-D-ribosyl)imidazole + ATP + Bicarbonate -> 5-amino-1-(5-phospho-D-ribosyl)imidazole-4-carboxylate + ADP + proton + hydrogenphosphate  (cytosol)
   Genes: 1221299.3.676_9.peg or 1221299.3.677_22.peg

11. phosphoribosylaminoimidazolesuccinocarboxamide synthase, EC 6.3.2.6
   5-amino-1-(5-phospho-D-ribosyl)imidazole-4-carboxylate + L-aspartate + ATP -> (S)-2-[5-Amino-1-(5-phospho-D-ribosyl)imidazole-4-carboxamido]succinate + ADP + proton + hydrogenphosphate  (cytosol)
   Genes: 1221299.3.62_10.peg

12. GAR transformylase-T, EC 2.1.2.-
   ATP + Formate + N1-(5-Phospho-D-ribosyl)glycinamide -> ADP + N2-Formyl-N1-(5-phospho-D-ribosyl)glycinamide + proton + hydrogenphosphate  (cytosol)
   Genes: B795_RS0116105 or WP_004639357.1